Pathway: beta-Lactam resistance - Leifsonia sp. ZF2019
KEGG pathway leiz01501
Organism: Leifsonia sp. ZF2019 (Prokaryotes > Bacteria > Actinomycetota > Leifsonia)
Projected from a reference pathway through KEGG orthologs, so not all of it need apply to this organism.
Only part of this genome's gene assignments is listed here.
Class: Human Diseases > Drug resistance: antimicrobial

The beta-lactam antibiotics are the most widely used group of antibiotics, which exert their effect by interfering with the structural crosslinking of peptidoglycans in bacterial cell walls. Over the past decades, a rapid increase in the number of beta-lactam-resistant clinical isolates is observed. Bacterial resistance to beta-lactam antibiotics can be achieved by any of the following strategies: producing inactivating enzymes called beta-lactamases, altering the beta-lactam targets of penicillin-binding proteins (PBPs), reducing transport of beta-lactams into the periplasmic space via changes in porins, and using the mechanisms for exclusion of beta-lactams by way of efflux pumps. Resistance may result from intrinsic properties of organisms, through gene mutations, and through plasmid- and transposon-specified genes.

Interactions and regulation (reference wiring, genes placed by orthology):
  beta-Lactam antibiotics inhibits IT072_12455 [ftsI].

Genes:
  IT072_01125: glycoside hydrolase family 3 protein [K01207; EC 3.2.1.52]
  IT072_10035: glycoside hydrolase family 3 protein [K01207; EC 3.2.1.52]
  nagZ (IT072_15620): beta-N-acetylhexosaminidase [K01207; EC 3.2.1.52]
  IT072_12455: penicillin-binding protein 2 [K03587; EC 3.4.16.4]
